Tryptophan metabolism in Methylovorus sp. (strain SIP3-4)
Subsystem of Path2Models BMID000000141948, a genome-scale metabolic model of Methylovorus sp. (strain SIP3-4). It holds 9 reactions and 9 genes.
The model assigns no subsystems; reactions are grouped by the KEGG pathway of their KEGG reaction, so a group may be only a fragment of its pathway. Arrows are two-way because the pipeline did not curate directions.

- 2 H(+) + 2 hydrogen peroxide + 2 superoxide + Cinnavalininate <=> 2 3-hydroxyanthranilate + 4 dioxygen in the intracellular. R02670 (EC 1.11.1.21, 1.11.1.6), encoded by Msip34_0529 or Msip34_2199 or Msip34_2676.
- H(+) + (5-hydroxyindol-3-yl)acetate + hydrogen peroxide <=> (5-hydroxyindol-3-yl)acetaldehyde + H2O + dioxygen in the intracellular. 5-hydroxyindoleacetaldehyde:oxygen oxidoreductase (EC 1.2.3.1), encoded by Msip34_1176.
- 2 H(+) + NADH(2-) + (5-hydroxyindol-3-yl)acetate <=> (5-hydroxyindol-3-yl)acetaldehyde + H2O + NAD(+) in the intracellular. 5-Hydroxyindoleacetaldehyde:NAD+ oxidoreductase (EC 1.2.1.3), encoded by Msip34_1176 or MetaCyc_GHXQ_1350_MONOMER or MetaCyc_GHXQ_1207_MONOMER.
- H2O + indole-3-acetaldehyde + NAD(+) <=> 2 H(+) + NADH(2-) + indole-3-acetate in the intracellular. Indole-3-acetaldehyde:NAD+ oxidoreductase (EC 1.2.1.3), encoded by Msip34_1176 or MetaCyc_GHXQ_1350_MONOMER or MetaCyc_GHXQ_1207_MONOMER.
- H(+) + indole-3-acetonitrile + 2 H2O <=> H(+) + NH4(+) + indole-3-acetate in the intracellular. 3-Indoleacetonitrile aminohydrolase (EC 3.5.5.1), encoded by Msip34_1247 or MetaCyc_GHXQ_1279_MONOMER.
- H2O + indole-3-acetamide <=> NH4(+) + indole-3-acetate in the intracellular. Indole-3-acetamide amidohydrolase (EC 3.5.1.4), encoded by MetaCyc_GHXQ_2586_MONOMER.
- dioxygen + L-tryptophan zwitterion <=> CO(2) + H2O + indole-3-acetamide in the intracellular. L-tryptophan:oxygen 2-oxidoreductase (decarboxylating) (EC 1.13.12.3), no gene assigned.
- indole-3-acetamide <=> indole-3-acetonitrile + H2O in the intracellular. Indole-3-acetamide hydro-lyase (EC 4.2.1.84), no gene assigned.
- H2O + quinolinate(2-) <=> cis,cis-2-amino-3-(3-oxoprop-1-enyl)but-2-enedioate in the intracellular. R04293, no gene assigned.

Genes: Msip34_0529, Msip34_2199, Msip34_2676, Msip34_1176, MetaCyc_GHXQ_1350_MONOMER, MetaCyc_GHXQ_1207_MONOMER, Msip34_1247, MetaCyc_GHXQ_1279_MONOMER, MetaCyc_GHXQ_2586_MONOMER